Tyrosine metabolism in Homo sapiens
Subsystem of K562_Zielinski_2017_core (PhysiCelldFBA/dfba_sbml_models), a genome-scale metabolic model of Homo sapiens. It holds 4 reactions and 4 genes.
The model file names no subsystems; reactions are grouped by the subsystem or pathway that their identifiers have in BiGG, VMH, KEGG or MetaCyc, so a group may be only a fragment of its pathway.

reaction | equation | compartment | EC | gene rule | PMID
34HPPOR: 4-Hydroxyphenylpyruvate:oxygen oxidoreductase | 3-(4-Hydroxyphenyl)pyruvate + O2 -> CO2 + Homogentisate | cytosol | 1.13.11.27 | HPD | -
HGNTOR: Homogentisate:oxygen 1,2-oxidoreductase (decyclizing) | Homogentisate + O2 -> 4-Maleylacetoacetate + H+ | cytosol | 1.13.11.5 | HGD | -
MACACI: maleylacetoacetate isomerase | 4-Maleylacetoacetate -> 4-Fumarylacetoacetate | cytosol | 5.2.1.2 | GSTZ1 or GSTZ1 or GSTZ1 | -
FUMAC: fumarylacetoacetase | 4-Fumarylacetoacetate + H2O -> Acetoacetate + Fumarate + H+ | cytosol | 3.7.1.2 | FAH | -